metacyc_16_0_correct_with_REVERSE (sthiele/pyasp): Calvin-Benson-Bassham cycle
Organism: an organism or community that the file does not name
7 reactions.
The model file names no subsystems; reactions are grouped by the subsystem or pathway that their identifiers have in BiGG, VMH, KEGG or MetaCyc, so a group may be only a fragment of its pathway.

1. D-fructose 1,6-diphosphatase
   fructose-1,6-bisphosphate: C6H10O12P2 + H2O: H2O → D-fructose-6-phosphate: C6H11O9P + phosphate: HO4P  (CCO-CYTOSOL)

2. Sedoheptulose 1,7-bisphosphate D-glyceraldehyde-3-phosphate-lyase
   dihydroxyacetone phosphate: C3H5O6P + D-erythrose-4-phosphate: C4H7O7P ⇌ D-sedoheptulose-1,7-bisphosphate: C7H12O13P2  (CCO-CYTOSOL)

3. Sedoheptulose 1,7-bisphosphate 1-phosphohydrolase
   H2O: H2O + D-sedoheptulose-1,7-bisphosphate: C7H12O13P2 → phosphate: HO4P + D-sedoheptulose-7-phosphate: C7H13O10P  (CCO-CYTOSOL)

4. D-Ribose-5-phosphate ketol-isomerase
   D-ribose-5-phosphate: C5H9O8P ⇌ D-ribulose-5-phosphate: C5H9O8P  (CCO-CYTOSOL)

5. ATP:D-ribulose-5-phosphate 1-phosphotransferase
   D-ribulose-5-phosphate: C5H9O8P + ATP: C10H12N5O13P3 ⇌ H+: H + D-ribulose-1,5-bisphosphate: C5H8O11P2 + ADP: C10H12N5O10P2  (CCO-CYTOSOL)

6. D-Ribulose 1,5-bisphosphate carboxy-lyase (dimerizing)
   D-ribulose-1,5-bisphosphate: C5H8O11P2 + CO2: CO2 + H2O: H2O ⇌ 2 3-phospho-D-glycerate: C3H4O7P + 2 H+: H  (CCO-CYTOSOL)

7. D-Ribulose-5-phosphate 3-epimerase
   D-ribulose-5-phosphate: C5H9O8P ⇌ D-xylulose-5-phosphate: C5H9O8P  (CCO-CYTOSOL)